One subsystem of CS_bin_18_pep (JianfengLiu1/Biohydrogen_GEMs_iMeta), a genome-scale metabolic model of an organism or community that the file does not name: 10 reactions and 9 genes.
The model file names no subsystems; reactions are grouped by the subsystem or pathway that their identifiers have in BiGG, VMH, KEGG or MetaCyc, so a group may be only a fragment of its pathway.

reaction | equation | compartment | EC | gene rule | PMID
Murein polymerizing transglycosylase | 2 Undecaprenyl-diphospho-N-acetylmuramoyl-(N-acetylglucosamine)-L-ala-D-glu-meso-2,6-diaminopimeloyl-D-ala-D-ala [cytosol] → 2 H+ [cytosol] + Two linked disacharide pentapeptide murein units (uncrosslinked, middle of chain) [periplasm] + 2 Undecaprenyl diphosphate [cytosol] | several | - | CS_bin_18_GM001509 or CS_bin_18_GM001746 or CS_bin_18_GM001832 or (CS_bin_18_GM001837 and CS_bin_18_GM002211) | -
Murein crosslinking transpeptidase 1A:(A2pm->D-ala) (periplasm) | Two linked disacharide pentapeptide murein units (uncrosslinked, middle of chain) → D-Alanine + Two disacharide linked murein units, pentapeptide crosslinked tetrapeptide (A2pm->D-ala) (middle of chain) | periplasm | - | CS_bin_18_GM001745 | -
Murein D,D-carboxypeptidase (murein5px4p) (periplasm) | H2O + Two disacharide linked murein units, pentapeptide crosslinked tetrapeptide (A2pm->D-ala) (middle of chain) → D-Alanine + Two disacharide linked murein units, tetrapeptide corsslinked tetrapeptide (A2pm->D-ala) (middle of chain) | periplasm | 3.4.16.4 | CS_bin_18_GM001376 or CS_bin_18_GM001562 or CS_bin_18_GM001804 | -
Murein D,D-carboxypeptidase (murein5p5p) (periplasm) | H2O + Two linked disacharide pentapeptide murein units (uncrosslinked, middle of chain) → D-Alanine + Two linked disacharide pentapeptide and tetrapeptide murein units (uncrosslinked, middle of chain) | periplasm | 3.4.16.4 | CS_bin_18_GM001376 or CS_bin_18_GM001562 or CS_bin_18_GM001804 | -
Murein D,D-carboxypeptidase (murein5p4p) (periplasm) | H2O + Two linked disacharide pentapeptide and tetrapeptide murein units (uncrosslinked, middle of chain) → D-Alanine + Two linked disacharide tetrapeptide murein units (uncrosslinked, middle of chain) | periplasm | 3.4.16.4 | CS_bin_18_GM001376 or CS_bin_18_GM001562 or CS_bin_18_GM001804 | -
Murein L,D-carboxypeptidase (murein4p4p) (periplasm) | H2O + Two linked disacharide tetrapeptide murein units (uncrosslinked, middle of chain) → D-Alanine + Two linked disacharide tetrapeptide and tripeptide murein units (uncrosslinked, middle of chain) | periplasm | 3.4.17.13 | - | -
Murein L,D-carboxypeptidase (murein4p3p) (periplasm) | H2O + Two linked disacharide tetrapeptide and tripeptide murein units (uncrosslinked, middle of chain) → D-Alanine + Two linked disacharide tripeptide murein units (uncrosslinked, middle of chain) | periplasm | 3.4.17.13 | - | -
Murein polymerizing transglycosylase 2 (three linked units) | Two linked disacharide pentapeptide murein units (uncrosslinked, middle of chain) [periplasm] + Undecaprenyl-diphospho-N-acetylmuramoyl-(N-acetylglucosamine)-L-ala-D-glu-meso-2,6-diaminopimeloyl-D-ala-D-ala [cytosol] → H+ [cytosol] + Three linked disacharide pentapeptide murein units (uncrosslinked, middle of chain) [periplasm] + Undecaprenyl diphosphate [cytosol] | several | - | CS_bin_18_GM001509 or (CS_bin_18_GM001837 and CS_bin_18_GM002211) | -
Murein crosslinking transpeptidase 1A:(A2pm->D-ala) (periplasm) | Three linked disacharide pentapeptide murein units (uncrosslinked, middle of chain) → 2 D-Alanine + Three disacharide linked murein units (pentapeptide crosslinked tetrapeptide (A2pm->D-ala) tetrapeptide corsslinked tetrapeptide (A2pm->D-ala)) (middle of chain) | periplasm | - | CS_bin_18_GM001745 | -
Murein D,D-carboxypeptidase (murein5px4px4p) (periplasm) | H2O + Three disacharide linked murein units (pentapeptide crosslinked tetrapeptide (A2pm->D-ala) tetrapeptide corsslinked tetrapeptide (A2pm->D-ala)) (middle of chain) → D-Alanine + Three disacharide linked murein units (tetrapeptide crosslinked tetrapeptide (A2pm->D-ala) & tetrapeptide corsslinked tetrapeptide (A2pm->D-ala)) (middle of chain) | periplasm | 3.4.16.4 | CS_bin_18_GM001376 or CS_bin_18_GM001562 or CS_bin_18_GM001804 | -

Subsystem: Murein Biosynthesis